MDAMB_231 (SysBioChalmers/EnzymeConstrained_humanModels): Beta oxidation of unsaturated fatty acids (n-7) (mitochondrial)
Organism: Homo sapiens
17 reactions and 13 genes.

1. Medium-Chain Acyl Coenzyme A Dehydrogenase (HMR_3240), EC 1.3.8.7, 1.3.8.8, 1.3.8.9, 1.3.99.-
   (13Z)-eicosenoyl-CoA + FAD → FADH2 + trans,cis-2,13-eicosadienoyl-CoA  (mitochondria)
   Genes: ACADVL or ACADM or ACAD9

2. Enoyl Coenzyme A Hydratase (HMR_3241), EC 4.2.1.17
   H2O + trans,cis-2,13-eicosadienoyl-CoA → 3(S)-hydroxy-13-cis-eicosenoyl-CoA  (mitochondria)
   Genes: HADHA and EHHADH and ECHS1

3. 3-Hydroxyacyl Coenzyme A Dehydrogenase (HMR_3242), EC 1.1.1.35, 1.1.1.211
   3(S)-hydroxy-13-cis-eicosenoyl-CoA + NAD+ → 3-oxo-13-cis-eicosenoyl-CoA + H+ + NADH  (mitochondria)
   Genes: HSD17B10 and HADHA and HADH

4. Acetyl Coenzyme A C-Acyltransferase (HMR_3243), EC 2.3.1.16, 1.1.1.211
   3-oxo-13-cis-eicosenoyl-CoA + CoA → acetyl-CoA + cis-vaccenoyl-CoA  (mitochondria)
   Genes: HADHA and HADHB and ACAA2

5. Medium-Chain Acyl Coenzyme A Dehydrogenase (HMR_3244), EC 1.3.8.7, 1.3.8.8, 1.3.8.9, 1.3.99.-
   cis-vaccenoyl-CoA + FAD → FADH2 + trans,cis-octadeca-2,11-dienoyl-CoA  (mitochondria)
   Genes: ACADVL or ACADM or ACAD9

6. Enoyl Coenzyme A Hydratase (HMR_3245), EC 4.2.1.17
   H2O + trans,cis-octadeca-2,11-dienoyl-CoA → (S)-3-hydroxy-11-cis-octadecenoyl-CoA  (mitochondria)
   Genes: HADHA and EHHADH and ECHS1

7. 3-Hydroxyacyl Coenzyme A Dehydrogenase (HMR_3246), EC 1.1.1.35, 1.1.1.211
   (S)-3-hydroxy-11-cis-octadecenoyl-CoA + NAD+ → 3-oxo-11-cis-octadecenoyl-CoA + H+ + NADH  (mitochondria)
   Genes: HSD17B10 and HADHA and HADH

8. Acetyl Coenzyme A C-Acyltransferase (HMR_3247), EC 2.3.1.16, 1.1.1.211
   3-oxo-11-cis-octadecenoyl-CoA + CoA → acetyl-CoA + palmitoleoyl-CoA  (mitochondria)
   Genes: HADHA and HADHB and ACAA2

9. HMR_3250, EC 1.3.8.7, 1.3.8.8, 1.3.8.9, 1.3.99.-
   FAD + palmitoleoyl-CoA → FADH2 + trans,cis-hexadeca-2,9-dienoyl-CoA  (mitochondria)
   Genes: ACADVL or ACADM or ACAD9
   Evidence: PMID 1047780, 8973539, 11135616

10. HMR_3252, EC 4.2.1.17
   H2O + trans,cis-hexadeca-2,9-dienoyl-CoA → (S)-3-hydroxypalmitoleoyl-CoA  (mitochondria)
   Genes: HADHA and EHHADH and ECHS1
   Evidence: PMID 9920399, 10407780, 9568246, 7923814

11. HMR_3254, EC 1.1.1.35, 1.1.1.211
   (S)-3-hydroxypalmitoleoyl-CoA + NAD+ → 3-oxopalmitoleoyl-CoA + H+ + NADH  (mitochondria)
   Genes: HSD17B10 and HADHA and HADH
   Evidence: PMID 7923814, 8319713, 11427448, 9920399

12. HMR_3256, EC 2.3.1.16, 1.1.1.211
   3-oxopalmitoleoyl-CoA + CoA → (7Z)-tetradecenoyl-CoA + acetyl-CoA  (mitochondria)
   Genes: HADHA and HADHB and ACAA2
   Evidence: PMID 7923814, 9920399, 9568246

13. HMR_3258, EC 1.3.8.7, 1.3.8.8, 1.3.8.9, 1.3.99.-
   (7Z)-tetradecenoyl-CoA + FAD → FADH2 + trans,cis-myristo-2,7-dienoyl-CoA  (mitochondria)
   Genes: ACADVL or ACADM or ACAD9
   Evidence: PMID 1047780, 8973539, 11135616

14. HMR_3260, EC 4.2.1.17
   H2O + trans,cis-myristo-2,7-dienoyl-CoA → cis-(3S)-hydroxytetradec-7-enoyl-CoA  (mitochondria)
   Genes: HADHA and EHHADH and ECHS1
   Evidence: PMID 9568246, 7923814, 9920399, 10407780

15. HMR_3262, EC 1.1.1.35, 1.1.1.211
   cis-(3S)-hydroxytetradec-7-enoyl-CoA + NAD+ → 3-oxomyrist-7-enoyl-CoA + H+ + NADH  (mitochondria)
   Genes: HSD17B10 and HADHA and HADH
   Evidence: PMID 8319713, 11427448, 9920399, 7923814

16. HMR_3264, EC 2.3.1.16, 1.1.1.211
   3-oxomyrist-7-enoyl-CoA + CoA → (5Z)-dodecenoyl-CoA + acetyl-CoA  (mitochondria)
   Genes: HADHA and HADHB and ACAA2
   Evidence: PMID 9920399, 9568246, 7923814

17. HMR_3272, EC 5.3.3.8, 5.3.3.-
   (2E)-dodecenoyl-CoA ⇌ (5Z)-dodecenoyl-CoA  (mitochondria)
   Genes: ECH1 or ECI1 or ECI2
   Evidence: PMID 8486162

Genes: ACADVL, ACADM, ACAD9, HADHA, EHHADH, ECHS1, HSD17B10, HADH, HADHB, ACAA2, ECH1, ECI1, ECI2